# Degradation of aromatic compounds - Brevundimonas sp. AJA228-03
KEGG pathway brea01220
Organism: Brevundimonas sp. AJA228-03 (Prokaryotes > Bacteria > Alphaproteobacteria > Brevundimonas)
Genes are placed on KEGG's reference pathway by orthology. The organism may not use every step.
Class: Pathway map

Microorganisms are known to be capable of degrading diverse chemical substances including man-made chemicals in the environment that are mostly aromatic compounds. This diagram illustrates combination patterns of reaction modules for biodegradation of aromatic compounds, consisting of three main types of ring dihydroxylation modules, followed by meta- or ortho-cleavage modules, together with an optional preprocessing module for converting methyl group to carboxyl group on the aromatic ring.

Reactions
* 2-Hydroxy-2,4-pentadienoate => 4-Hydroxy-2-oxopentanoate. 2-Hydroxy-2,4-pentadienoate + H2O <=> 4-Hydroxy-2-oxopentanoate (R02601, EC 4.2.1.80). Catalysed by 2-keto-4-pentenoate hydratase: HZ989_00095.
* trans-Cinnamate => cis-3-(3-Carboxyethenyl)-3,5-cyclohexadiene-1,2-diol. trans-Cinnamate + Oxygen + NADH + H+ <=> cis-3-(3-Carboxyethenyl)-3,5-cyclohexadiene-1,2-diol + NAD+ (R06783, EC 1.14.12.19). Catalysed by 3-phenylpropionate/trans-cinnamate dioxygenase ferredoxin reductase component: HZ989_08025, HZ989_08535.
* trans-3-Hydroxycinnamate => trans-2,3-Dihydroxycinnamate. trans-3-Hydroxycinnamate + Oxygen + NADH + H+ <=> trans-2,3-Dihydroxycinnamate + H2O + NAD+ (R06787, EC 1.14.13.127). Catalysed by 3-(3-hydroxy-phenyl)propionate hydroxylase: HZ989_13580.
* 2-Carboxy-2,5-dihydro-5-oxofuran-2-acetate => 2-Oxo-2,3-dihydrofuran-5-acetate. 2-Carboxy-2,5-dihydro-5-oxofuran-2-acetate <=> 2-Oxo-2,3-dihydrofuran-5-acetate + CO2 (R03470, EC 4.1.1.44). Catalysed by 4-carboxymuconolactone decarboxylase: HZ989_07865.
* Phenol => 4-Hydroxybenzoate. 4-Hydroxybenzoate <=> Phenol + CO2 (R01238, EC 4.1.1.61). Catalysed by flavin prenyltransferase: HZ989_12665.
* 3-(3-Hydroxyphenyl)propanoic acid => 3-(2,3-Dihydroxyphenyl)propanoate. 3-(3-Hydroxyphenyl)propanoic acid + Oxygen + NADH + H+ <=> 3-(2,3-Dihydroxyphenyl)propanoate + H2O + NAD+ (R06786, EC 1.14.13.127). Catalysed by 3-(3-hydroxy-phenyl)propionate hydroxylase: HZ989_13580.
* Phenylpropanoate => cis-3-(Carboxy-ethyl)-3,5-cyclo-hexadiene-1,2-diol. Phenylpropanoate + Oxygen + NADH + H+ <=> cis-3-(Carboxy-ethyl)-3,5-cyclo-hexadiene-1,2-diol + NAD+ (R06782, EC 1.14.12.19). Catalysed by 3-phenylpropionate/trans-cinnamate dioxygenase ferredoxin reductase component: HZ989_08025, HZ989_08535.
